Reactions with no subsystem in Nitrosomonas europaea (strain ATCC 19718 / NBRC 14298) (part 4 of 4)
Subsystem of Path2Models BMID000000141407, a genome-scale metabolic model of Nitrosomonas europaea (strain ATCC 19718 / NBRC 14298). It holds 634 reactions and 384 genes.

486. MNXR32575_i, EC 4.2.1.75
   H2O + uroporphyrinogen III(8-) <=> hydroxymethylbilane  (intracellular)
   Genes: MetaCyc_GJNO_611_MONOMER

487. MNXR21031_i
   (5-hydroxyindol-3-yl)acetaldehyde + L-cysteine zwitterion <=> 5-hydroxyindole thiazolidine carboxylate + H2O  (intracellular)

488. MNXR23192_i
   H(+) + HSO(3)(-) <=> HSO(3)(-)  (intracellular)

489. MNXR64198_i
   thioredoxin <=> thioredoxin disulfide + 2 e(-)  (intracellular)

490. 2'-Deoxyribonucleoside diphosphate:oxidized-thioredoxin 2'-oxidoreductase (MNXR7457_i), EC 1.17.4.1
   thioredoxin + ribonucleoside diphosphate <=> thioredoxin disulfide + H2O + 2'-deoxyribonucleoside diphosphate  (intracellular)
   Genes: MetaCyc_GJNO_2467_MONOMER or MetaCyc_GJNO_2468_MONOMER

491. MNXR63596_i, EC 1.8.4.11
   thioredoxin + a protein-L-methionine-(S)-S-oxide <=> thioredoxin disulfide + H2O + L-methionine zwitterion  (intracellular)
   Genes: MetaCyc_GJNO_1732_MONOMER

492. MNXR61744_i, EC 3.4.11.18
   H2O + a protein with N-terminal methionine <=> L-methionine zwitterion + a peptide  (intracellular)
   Genes: MetaCyc_GJNO_284_MONOMER

493. MNXR61783_i, EC 3.4.21.83, 3.4.24.16, 3.4.24.70
   oligopeptide <=> a peptide  (intracellular)
   Genes: MetaCyc_GJNO_1694_MONOMER or MetaCyc_GJNO_1156_MONOMER

494. MNXR61741_i, EC 3.4.11.-, 3.4.11.13, 3.4.11.22, 3.4.11.23
   H2O + protein polypeptide chain <=> an L-amino acid + a peptide  (intracellular)
   Genes: MetaCyc_GJNO_1564_MONOMER

495. MNXR61739_i, EC 3.4.11.1, 3.4.11.14, 3.4.11.16, 3.4.11.9, 3.4.16.5, 3.4.17.1, 3.4.17.18, 3.4.17.19
   H2O + a peptide <=> an L-amino acid + a peptide  (intracellular)
   Genes: MetaCyc_GJNO_2188_MONOMER or MetaCyc_GJNO_1564_MONOMER or MetaCyc_GJNO_460_MONOMER or MetaCyc_GJNO_589_MONOMER

496. MNXR61958_i, EC 2.3.2.2
   5-L-glutamyl amino acid + a peptide <=> a (5-L-glutamyl)-L-peptide + an L-amino acid  (intracellular)
   Genes: MetaCyc_GJNO_1358_MONOMER

497. MNXR61808_i, EC 3.4.24.56
   polypeptide <=> a peptide  (intracellular)
   Genes: MetaCyc_GJNO_993_MONOMER or MetaCyc_GJNO_1446_MONOMER

498. MNXR61742_i, EC 3.4.11.15, 3.4.11.20, 3.4.11.21, 3.4.11.3, 3.4.11.6, 3.4.18.1, 3.4.21.-, 3.4.21.1, 3.4.21.10, 3.4.21.100, 3.4.21.102, 3.4.21.103, 3.4.21.106, 3.4.21.107, 3.4.21.108, 3.4.21.109, 3.4.21.112, 3.4.21.117, 3.4.21.118, 3.4.21.12, 3.4.21.19, 3.4.21.2, 3.4.21.20, 3.4.21.25, 3.4.21.26, 3.4.21.3, 3.4.21.34, 3.4.21.35, 3.4.21.36, 3.4.21.37, 3.4.21.39, 3.4.21.4, 3.4.21.48, 3.4.21.49, 3.4.21.50, 3.4.21.53, 3.4.21.57, 3.4.21.59, 3.4.21.61, 3.4.21.62, 3.4.21.63, 3.4.21.64, 3.4.21.65, 3.4.21.66, 3.4.21.67, 3.4.21.70, 3.4.21.71, 3.4.21.76, 3.4.21.78, 3.4.21.79, 3.4.21.80, 3.4.21.81, 3.4.21.82, 3.4.21.90, 3.4.21.91, 3.4.21.92, 3.4.21.93, 3.4.21.94, 3.4.21.96, 3.4.21.97, 3.4.21.99, 3.4.22.1, 3.4.22.10, 3.4.22.15, 3.4.22.16, 3.4.22.2, 3.4.22.25, 3.4.22.27, 3.4.22.3, 3.4.22.30, 3.4.22.31, 3.4.22.32, 3.4.22.33, 3.4.22.34, 3.4.22.35, 3.4.22.37, 3.4.22.38, 3.4.22.39, 3.4.22.41, 3.4.22.42, 3.4.22.43, 3.4.22.44, 3.4.22.46, 3.4.22.47, 3.4.22.48, 3.4.22.50, 3.4.22.51, 3.4.22.52, 3.4.22.6, 3.4.22.67, 3.4.22.7, 3.4.22.8, 3.4.23.1, 3.4.23.12, 3.4.23.16, 3.4.23.18, 3.4.23.19, 3.4.23.2, 3.4.23.20, 3.4.23.21, 3.4.23.22, 3.4.23.23, 3.4.23.24, 3.4.23.25, 3.4.23.26, 3.4.23.28, 3.4.23.29, 3.4.23.3, 3.4.23.30, 3.4.23.31, 3.4.23.32, 3.4.23.34, 3.4.23.40, 3.4.23.41, 3.4.23.42, 3.4.23.44, 3.4.23.47, 3.4.23.49, 3.4.23.5, 3.4.24.1, 3.4.24.11, 3.4.24.12, 3.4.24.15, 3.4.24.17, 3.4.24.18, 3.4.24.20, 3.4.24.21, 3.4.24.22, 3.4.24.23, 3.4.24.24, 3.4.24.25, 3.4.24.26, 3.4.24.27, 3.4.24.28, 3.4.24.29, 3.4.24.30, 3.4.24.31, 3.4.24.33, 3.4.24.34, 3.4.24.35, 3.4.24.36, 3.4.24.37, 3.4.24.38, 3.4.24.39, 3.4.24.40, 3.4.24.41, 3.4.24.42, 3.4.24.43, 3.4.24.44, 3.4.24.45, 3.4.24.46, 3.4.24.47, 3.4.24.48, 3.4.24.49, 3.4.24.50, 3.4.24.51, 3.4.24.52, 3.4.24.53, 3.4.24.54, 3.4.24.6, 3.4.24.60, 3.4.24.61, 3.4.24.62, 3.4.24.63, 3.4.24.65, 3.4.24.66, 3.4.24.67, 3.4.24.69, 3.4.24.72, 3.4.24.73, 3.4.24.74, 3.4.24.78, 3.4.24.81, 3.4.24.83, 3.4.24.85, 3.4.25.1, 5.3.4.1
   protein polypeptide chain <=> a peptide  (intracellular)
   Genes: MetaCyc_GJNO_1156_MONOMER or MetaCyc_GJNO_39_MONOMER or MetaCyc_GJNO_392_MONOMER or MetaCyc_GJNO_1208_MONOMER or MetaCyc_GJNO_1605_MONOMER or MetaCyc_GJNO_2374_MONOMER or MetaCyc_GJNO_37_MONOMER or MetaCyc_GJNO_1303_MONOMER or MetaCyc_GJNO_35_MONOMER or MetaCyc_GJNO_536_MONOMER or MetaCyc_GJNO_1542_MONOMER

499. MNXR61807_i, EC 3.4.24.-, 3.4.24.55, 3.4.24.76, 3.4.24.77
   H2O + protein polypeptide chain <=> a peptide  (intracellular)
   Genes: MetaCyc_GJNO_1156_MONOMER

500. MNXR61806_i, EC 3.4.24.32, 3.5.1.28
   H2O + peptidoglycan <=> N-acetylmuramate + a peptide  (intracellular)
   Genes: MetaCyc_GJNO_676_MONOMER

501. MNXR61809_i, EC 3.4.24.57
   H2O + a O-sialoglycoprotein <=> a peptide  (intracellular)
   Genes: MetaCyc_GJNO_1430_MONOMER or MetaCyc_GJNO_233_MONOMER

502. MNXR61747_i, EC 3.4.11.5
   L-proline + a peptide <=> a L-prolyl peptide + H2O  (intracellular)
   Genes: MetaCyc_GJNO_2340_MONOMER

503. MNXR10776_i, EC 3.1.1.13, 3.1.1.2, 3.1.1.3
   H(+) + butyrate + 1,2-dibutyrin <=> tributyrin + H2O  (intracellular)
   Genes: MetaCyc_GJNO_798_MONOMER

504. MNXR20332_i, EC 5.3.3.8
   a cis-3-enoyl-CoA <=> a trans-2-enoyl-CoA  (intracellular)
   Genes: MetaCyc_GJNO_1559_MONOMER

505. MNXR61873_i, EC 3.1.1.29
   H2O + N-substituted aminoacyl-tRNA <=> an N-substituted amino acid + polynucleotide  (intracellular)
   Genes: MetaCyc_GJNO_1858_MONOMER

506. ATP:protein phosphotransferase (MNXR59119_i), EC 2.7.1.13, 2.7.11.1, 2.7.11.10, 2.7.11.11, 2.7.11.12, 2.7.11.13, 2.7.11.17, 2.7.11.21, 2.7.11.22, 2.7.11.24, 2.7.11.25, 2.7.11.30, 2.7.11.8, 2.7.11.9, 2.7.12.1, 2.7.12.2
   ATP + protein polypeptide chain <=> a phosphoprotein + ADP  (intracellular)
   Genes: MetaCyc_GJNO_1321_MONOMER or MetaCyc_GJNO_69_MONOMER

507. MNXR61613_i, EC 2.7.3.9
   pyruvate + 3'-phospho-L-histidine <=> a [protein]-L-histidine + phosphoenolpyruvate  (intracellular)
   Genes: MetaCyc_GJNO_2226_MONOMER

508. MNXR62005_i, EC 2.7.1.69
   3'-phospho-L-histidine + alpha-lactose <=> lactose 6-phosphate + a [protein]-L-histidine  (intracellular)
   Genes: MetaCyc_GJNO_70_MONOMER

509. MNXR61950_i, EC 2.7.1.69
   H2O + a [protein]-L-histidine + D-fructofuranose 1-phosphate(2-) <=> keto-D-fructose + 3'-phospho-L-histidine  (intracellular)
   Genes: MetaCyc_GJNO_70_MONOMER

510. MNXR37671_i, EC 2.4.1.13
   H(+) + sucrose + ribonucleoside diphosphate <=> keto-D-fructose + a nucleoside diphosphate-glucose  (intracellular)
   Genes: MetaCyc_GJNO_1239_MONOMER

511. MNXR37417_i, EC 2.7.1.4
   H(+) + ADP + beta-D-fructofuranose 6-phosphate(2-) <=> keto-D-fructose + ATP  (intracellular)
   Genes: MetaCyc_GJNO_1237_MONOMER

512. MNXR61610_i, EC 2.7.1.69
   sucrose + 3'-phospho-L-histidine <=> a [protein]-L-histidine + sugar phosphate  (intracellular)
   Genes: MetaCyc_GJNO_70_MONOMER

513. MNXR22800_i
   2 a biotinylated [BCCP monomer] <=> a biotinylated [BCCP dimer]  (intracellular)

514. citrate hydroxymutase (MNXR30608_i), EC 4.2.1.3
   isocitrate(3-) <=> citrate  (intracellular)
   Genes: NE1002

515. 3-isopropylmalate dehydratase (MNXR6217_i), EC 4.2.1.33
   (2S)-2-isopropylmalate(2-) <=> (2R,3S)-3-isopropylmalate(2-)  (intracellular)
   Genes: NE0685 or NE0687 or MetaCyc_GJNO_705_MONOMER or MetaCyc_GJNO_707_MONOMER

516. MNXR24544_i, EC 2.3.1.-
   a (R)-3-hydroxylignoceroyl-[acp] <=> a trans-tetracos-2-enoyl-[acp] + H2O  (intracellular)

517. MNXR62348_i, EC 3.4.16.4
   a peptidoglycan dimer (meso-diaminopimelate containing) + 2 H2O <=> a peptidoglycan with D,D cross-links (meso-diaminopimelate containing) + 2 D-alanine zwitterion + Undecaprenyl diphosphate  (intracellular)
   Genes: MetaCyc_GJNO_57_MONOMER or MetaCyc_GJNO_1515_MONOMER

518. MNXR62278_i, EC 3.4.16.4
   H(+) + a peptidoglycan with D,D cross-link (S. aureus) + 4 D-alanine zwitterion + Undecaprenyl diphosphate <=> 2 a peptidoglycan dimer (S. aureus) + 3 H2O  (intracellular)
   Genes: MetaCyc_GJNO_57_MONOMER or MetaCyc_GJNO_1515_MONOMER

519. MNXR19851_i, EC 3.4.16.4
   D-alanine zwitterion + a N-acetylglucosamine--N-acetylmuramyl-(tetrapeptide) pyrophosphoryl-undecaprenol <=> a lipid II + H2O  (intracellular)
   Genes: MetaCyc_GJNO_57_MONOMER or MetaCyc_GJNO_1515_MONOMER

520. MNXR62358_i, EC 3.4.16.4
   H(+) + a peptidoglycan with D,D cross-link (E. faecium) + 4 D-alanine zwitterion + Undecaprenyl diphosphate <=> 2 a peptidoglycan dimer (E. faeciums) + 3 H2O  (intracellular)
   Genes: MetaCyc_GJNO_57_MONOMER or MetaCyc_GJNO_1515_MONOMER

521. MNXR21182_i
   4 H2O + 2 a peptidoglycan dimer (mycobacteria) <=> H(+) + a peptidoglycan with D,D cross-links (mycobacteria) + 4 D-alanine zwitterion + ω, mono-trans,octa-cis-decaprenyl diphosphate  (intracellular)

522. MNXR21372_i, EC 2.4.1.-
   H(+) + ω, mono-trans,octa-cis-decaprenyl diphosphate + a peptidoglycan dimer (mycobacteria) <=> 2 N-acetylglucosamine--N-acetylmuramyl-(pentapeptide) pyrophosphoryl-decaprenol  (intracellular)

523. MNXR21181_i
   4 H2O + 2 a peptidoglycan dimer (mycobacteria) <=> H(+) + a peptidoglycan with L,D cross-links (mycobacteria) + 4 D-alanine zwitterion + ω, mono-trans,octa-cis-decaprenyl diphosphate  (intracellular)

524. MNXR63920_i, EC 2.4.1.129
   H(+) + a peptidoglycan dimer (meso-diaminopimelate containing) + Undecaprenyl diphosphate <=> 2 N-acetylmuramoyl-L-alanyl-D-glutamyl-meso-2,6-diaminopimelyl-D-alanyl-D-alanine-diphosphoundecaprenyl-N-acetylglucosamine  (intracellular)
   Genes: MetaCyc_GJNO_1659_MONOMER

525. MNXR61525_i, EC 2.4.1.129
   undecaprenyldiphosphonato-N-acetyl-(N-acetylglucosaminyl)muramoyl-L-alanyl-gamma-D-glutamyl-L-lysyl-D-alanyl-D-alanine + peptidoglycan <=> peptidoglycan + Undecaprenyl diphosphate  (intracellular)

526. MNXR61699_i, EC 3.2.1.17
   H2O + peptidoglycan <=> N-acetyl-D-glucosamine + a peptidoglycan with cleaved N-acetyl-glucosamine  (intracellular)
   Genes: MetaCyc_GJNO_2579_MONOMER

527. MNXR62645_i, EC 3.2.1.52
   H2O + beta-D-GlcpNAc-(1->4)-beta-D-GlcpNAc-(1->4)-beta-D-GlcpNAc <=> N-acetyl-D-glucosamine + N,N'-diacetylchitobiose  (intracellular)
   Genes: MetaCyc_GJNO_2365_MONOMER

528. MNXR24494_i, EC 2.3.1.-
   a (R)-3-hydroxyarachidoyl-[acp] <=> a trans-eicos-2-enoyl-[acp] + H2O  (intracellular)

529. MNXR24138_i, EC 4.2.99.18
   a DNA containing a apyrimidinic site <=> a damaged DNA pyrimidine  (intracellular)
   Genes: MetaCyc_GJNO_2267_MONOMER

530. MNXR20028_i, EC 4.2.99.18
   a 3'-terminal unsaturated sugar + a 5'-phosphopolynucleotide <=> a DNA containing abasic site  (intracellular)
   Genes: MetaCyc_GJNO_2267_MONOMER

531. MNXR61737_i, EC 3.2.2.17
   a DNA containing pyrimidine dimer + H2O <=> a DNA containing abasic site  (intracellular)
   Genes: MetaCyc_GJNO_2472_MONOMER

532. MNXR20037_i, EC 5.3.3.14
   a cis-Δ3-decenoyl-[acp] <=> a trans-Δ2-decenoyl-[acp]  (intracellular)

533. MNXR24194_i, EC 5.99.1.-
   a DNA segment <=> a DNA segment in reverse orientation  (intracellular)
   Genes: MetaCyc_GJNO_1969_MONOMER

534. MNXR49336_i, EC 5.2.1.8
   peptidylproline (ω = 180) <=> peptidylproline (ω = 0)  (intracellular)
   Genes: MetaCyc_GJNO_1448_MONOMER or MetaCyc_GJNO_45_MONOMER or MetaCyc_GJNO_46_MONOMER or MetaCyc_GJNO_89_MONOMER or MetaCyc_GJNO_904_MONOMER or MetaCyc_GJNO_1737_MONOMER or MetaCyc_GJNO_2248_MONOMER

535. MNXR26369_i, EC 6.3.2.10
   H(+) + UDP-N-acetylmuramoyl-L-alanyl-gamma-D-glutamyl-L-lysyl-D-alanyl-D-alanine(3-) + ADP + phosphate <=> ATP + D-alanyl-D-alanine + UDP-N-acetylmuramoyl-L-alanyl-D-gamma-glutamyl-L-lysine(3-)  (intracellular)
   Genes: MetaCyc_GJNO_1010_MONOMER

536. MNXR22022_i, EC 3.1.1.1
   H2O + benzyl-6-hydroxy-2-cyclohexene-on-oyl <=> H(+) + benzyl alcohol + 6-hydroxy-2-cyclohexen-one-carboxylate  (intracellular)
   Genes: MetaCyc_GJNO_872_MONOMER or MetaCyc_GJNO_930_MONOMER

537. MNXR22021_i, EC 3.1.1.1
   H2O + salicyl-6-hydroxy-2-cyclohexene-on-oyl <=> H(+) + salicyl alcohol + 6-hydroxy-2-cyclohexen-one-carboxylate  (intracellular)
   Genes: MetaCyc_GJNO_872_MONOMER or MetaCyc_GJNO_930_MONOMER

538. Nucleoside-2',3'-cyclic-phosphate 3'-nucleotidohydrolase (MNXR56468_i), EC 3.1.4.16
   H2O + a nucleoside 2',3'-cyclic phosphate <=> H(+) + nucleoside 3'-phosphate  (intracellular)
   Genes: MetaCyc_GJNO_1645_MONOMER

539. MNXR61487_i, EC 2.1.1.63
   a DNA containing 6-O-methylguanine + peptidyl-cysteine <=> DNA (without 6-O-methylguanine) + a protein-S-methyl-L-cysteine  (intracellular)
   Genes: MetaCyc_GJNO_907_MONOMER

540. MNXR24217_i, EC 3.2.1.-
   a peptidoglycan polymer <=> a peptidoglycan polymer with GlcNAc end + a peptidoglycan polymer with 1,6-anhydromuropeptide end  (intracellular)
   Genes: MetaCyc_GJNO_1541_MONOMER

541. ATP:1,6-anhydro-N-acetylmuramate 6-phosphotransferase (MNXR726_i), EC 2.7.1.170
   H2O + 1,6-anhydro-N-acetyl-beta-muramate + ATP <=> H(+) + N-acetyl-beta-muramate 6-phosphate + ADP  (intracellular)
   Genes: MetaCyc_GJNO_1459_MONOMER

542. MNXR61951_i, EC 2.4.1.-
   H(+) + dTDP + alpha-D-FucNAc4-(1->4)-beta-D-ManNAcA-(1->4)-D-GlcNAc-undecaprenyl diphosphate <=> beta-D-ManNAcA-(1->4)-alpha-D-GlcNAc-1-diphospho-ditrans,octacis-undecaprenol + dTDP-4-acetamido-4,6-dideoxy-D-galactose  (intracellular)

543. MNXR24190_i, EC 6.5.1.-
   a 3' half-tRNA molecule with a hydroxyl on its 5' end <=> a ligated tRNA  (intracellular)
   Genes: MetaCyc_GJNO_1431_MONOMER

544. MNXR20621_i, EC 1.11.1.7
   2 H2O + 2 a phenoxyl radical of a phenolic donor <=> a phenolic donor + hydrogen peroxide  (intracellular)
   Genes: MetaCyc_GJNO_1258_MONOMER

545. MNXR21219_i, EC 1.11.2.-
   H2O + phenoxy radical VI <=> phenoxy radical VIII + hydrogen peroxide  (intracellular)
   Genes: MetaCyc_GJNO_1258_MONOMER

546. RXN-14006
   S-methyl-5-thio-D-ribulose 1-phosphate(2-) <=> 1-methylthio-xylulose 5-phosphate: C6H11O7PS  (intracellular)

547. MNXR21218_i, EC 1.11.2.-
   H2O + phenoxy radical VI <=> 2 H(+) + phenoxy radical VII + hydrogen peroxide  (intracellular)
   Genes: MetaCyc_GJNO_1258_MONOMER

548. fluoroacetaldehyde:L-threonine aldehydetransferase (MNXR8202_i), EC 2.2.1.8
   4-fluoro-L-threonine zwitterion + acetaldehyde <=> L-threonine zwitterion + fluoroacetaldehyde  (intracellular)

549. MNXR8754_i, EC 5.1.3.3, 5.1.3.-
   beta-D-galactose <=> alpha-D-galactose  (intracellular)
   Genes: MetaCyc_GJNO_1026_MONOMER

550. MNXR20373_i, EC 2.7.1.6
   H(+) + alpha-D-galactose 1-phosphate(2-) + ADP <=> ATP + alpha-D-galactose  (intracellular)

551. MNXR24134_i
   selenophosphate + tRNA containing 5-methylaminomethyl-2-thiouridylate <=> tRNA containing 5-methylaminomethyl-2-selenouridine + unknown  (intracellular)
   Genes: MetaCyc_GJNO_752_MONOMER

552. MNXR63326_i
   H2O + 1D-myo-inositol (2) monophosphate <=> myo-inositol + phosphate  (intracellular)

553. MNXR37344_i, EC 3.1.3.25
   H2O + myo-inositol monophosphate <=> myo-inositol + phosphate  (intracellular)
   Genes: MetaCyc_GJNO_802_MONOMER or MetaCyc_GJNO_1991_MONOMER

554. MNXR58022_i, EC 3.1.3.25
   H2O + 1D-myo-inositol 6-phosphate(2-) <=> myo-inositol + phosphate  (intracellular)

555. MNXR62244_i, EC 3.1.3.25
   myo-inositol + phosphate <=> 1D-myo-inositol (5)-monophosphate + H2O  (intracellular)

556. MNXR63871_i
   ADP + single-stranded DNA + phosphate <=> a supercoiled duplex DNA + ATP  (intracellular)
   Genes: MetaCyc_GJNO_1503_MONOMER or MetaCyc_GJNO_1886_MONOMER or MetaCyc_GJNO_2207_MONOMER or MetaCyc_GJNO_2565_MONOMER or MetaCyc_GJNO_2611_MONOMER

557. MNXR9190_i, EC 5.4.99.25
   a tRNA pseudouridine55 <=> a tRNA uridine55  (intracellular)
   Genes: MetaCyc_GJNO_454_MONOMER

558. MNXR61732_i, EC 3.2.1.96
   H2O + a glycopeptide-D-mannosyl-N4-(N-acetyl-D-glucosaminyl)2-asparagine <=> a glycopeptide-D-mannosyl-N4-N-acetyl-D-glucosamine + N-acetyl-D-glucosamine-asparagine  (intracellular)
   Genes: MetaCyc_GJNO_320_MONOMER

559. MNXR24206_i, EC 2.7.7.-
   an insertion sequence element IS30 <=> an insertion sequence IS30 with integrated transposon  (intracellular)
   Genes: MetaCyc_GJNO_142_MONOMER or MetaCyc_GJNO_281_MONOMER or MetaCyc_GJNO_353_MONOMER or MetaCyc_GJNO_511_MONOMER or MetaCyc_GJNO_538_MONOMER or MetaCyc_GJNO_580_MONOMER or MetaCyc_GJNO_735_MONOMER or MetaCyc_GJNO_1129_MONOMER or MetaCyc_GJNO_1155_MONOMER or MetaCyc_GJNO_1248_MONOMER or MetaCyc_GJNO_1327_MONOMER or MetaCyc_GJNO_1552_MONOMER or MetaCyc_GJNO_1584_MONOMER or MetaCyc_GJNO_1588_MONOMER or MetaCyc_GJNO_1589_MONOMER or MetaCyc_GJNO_1617_MONOMER or MetaCyc_GJNO_1661_MONOMER or MetaCyc_GJNO_1821_MONOMER or MetaCyc_GJNO_2029_MONOMER or MetaCyc_GJNO_2049_MONOMER or MetaCyc_GJNO_2062_MONOMER or MetaCyc_GJNO_2242_MONOMER or MetaCyc_GJNO_2318_MONOMER or MetaCyc_GJNO_2457_MONOMER or MetaCyc_GJNO_2492_MONOMER

560. MNXR63884_i, EC 3.2.1.33
   H2O + limit dextrin <=> alpha-maltotetraose + a debranched limit dextrin  (intracellular)

561. MNXR19762_i, EC 3.2.1.33
   beta-D-glucose + a debranched limit dextrin <=> a limit dextrin with short branches + H2O  (intracellular)

562. MNXR63669_i, EC 2.4.1.25
   limit dextrin <=> a limit dextrin with short branches  (intracellular)
   Genes: MetaCyc_GJNO_2071_MONOMER

563. MNXR37839_i, EC 2.4.1.1
   alpha-D-glucose 1-phosphate(2-) <=> a debranched limit dextrin + phosphate  (intracellular)
   Genes: MetaCyc_GJNO_69_MONOMER or MetaCyc_GJNO_84_MONOMER or MetaCyc_GJNO_485_MONOMER

564. MNXR39730_i, EC 2.4.1.25
   beta-D-glucose + alpha-maltotetraose <=> alpha-maltotriose + beta-maltose  (intracellular)

565. MNXR61672_i, EC 3.2.1.1
   starch + H2O <=> glucose + beta-maltose  (intracellular)
   Genes: MetaCyc_GJNO_2071_MONOMER

566. MNXR39720_i, EC 3.2.1.20
   H2O + alpha-maltotriose <=> beta-maltose + alpha-D-glucose  (intracellular)

567. MNXR61869_i, EC 3.2.1.1
   H2O + alpha-D-glucose <=> alpha-maltopentaose + alpha-D-glucose  (intracellular)
   Genes: MetaCyc_GJNO_2071_MONOMER

568. MNXR61734_i, EC 3.2.1.1, 3.2.1.98
   H2O + alpha-D-glucose <=> alpha-maltohexaose + alpha-D-glucose  (intracellular)
   Genes: MetaCyc_GJNO_2071_MONOMER

569. MNXR61970_i, EC 2.4.1.18
   alpha-D-glucose <=> glycogen  (intracellular)
   Genes: MetaCyc_GJNO_2068_MONOMER

570. MNXR22897_i, EC 2.4.1.18
   glycogen <=> a glucosylated glycogenin  (intracellular)

571. MNXR61973_i, EC 2.4.1.1
   limit dextrin + alpha-D-glucose 1-phosphate(2-) <=> glycogen + phosphate  (intracellular)
   Genes: MetaCyc_GJNO_69_MONOMER or MetaCyc_GJNO_84_MONOMER or MetaCyc_GJNO_485_MONOMER

572. MNXR37145_i, EC 2.4.1.1
   alpha-maltotetraose + alpha-D-glucose 1-phosphate(2-) <=> glycogen + phosphate  (intracellular)
   Genes: MetaCyc_GJNO_69_MONOMER or MetaCyc_GJNO_84_MONOMER or MetaCyc_GJNO_485_MONOMER

573. MNXR63373_i, EC 2.4.1.18
   alpha-D-glucose <=> starch  (intracellular)
   Genes: MetaCyc_GJNO_2068_MONOMER

574. MNXR22478_i, EC 3.2.1.1
   starch + H2O <=> a large-branched glucan  (intracellular)
   Genes: MetaCyc_GJNO_2071_MONOMER

575. MNXR63885_i, EC 2.4.1.1
   phosphate + alpha-D-glucose <=> alpha-D-glucose 1-phosphate(2-) + alpha-D-glucose  (intracellular)
   Genes: MetaCyc_GJNO_69_MONOMER or MetaCyc_GJNO_84_MONOMER or MetaCyc_GJNO_485_MONOMER

576. MNXR61972_i, EC 2.4.1.21
   ADP + alpha-D-glucose <=> ADP-D-glucose + alpha-D-glucose  (intracellular)
   Genes: MetaCyc_GJNO_2309_MONOMER

577. D-Glucose-1-phosphate phosphohydrolase (MNXR33042_i), EC 3.1.3.10
   H2O + alpha-D-glucose 1-phosphate(2-) <=> D-glucopyranose + phosphate  (intracellular)

578. MNXR37629_i, EC 2.4.1.1
   a long-linear glucan + phosphate <=> a long-linear glucan + alpha-D-glucose 1-phosphate(2-)  (intracellular)
   Genes: MetaCyc_GJNO_69_MONOMER or MetaCyc_GJNO_84_MONOMER or MetaCyc_GJNO_485_MONOMER

579. MNXR22480_i, EC 3.2.1.1
   H2O + a long-linear glucan <=> a short glucan  (intracellular)
   Genes: MetaCyc_GJNO_2071_MONOMER

580. MNXR37560_i, EC 2.4.1.1
   a linear malto-oligosaccharide + phosphate <=> a linear malto-oligosaccharide + alpha-D-glucose 1-phosphate(2-)  (intracellular)
   Genes: MetaCyc_GJNO_69_MONOMER or MetaCyc_GJNO_84_MONOMER or MetaCyc_GJNO_485_MONOMER

581. MNXR39737_i, EC 2.4.1.1
   alpha-maltotriose + alpha-D-glucose 1-phosphate(2-) <=> alpha-maltotetraose + phosphate  (intracellular)
   Genes: MetaCyc_GJNO_69_MONOMER or MetaCyc_GJNO_84_MONOMER or MetaCyc_GJNO_485_MONOMER

582. 1,4-alpha-D-Glucan:orthophosphate alpha-D-glucosyltransferase (MNXR59286_i), EC 2.4.1.1
   linear maltodextrin + phosphate <=> linear maltodextrin + alpha-D-glucose 1-phosphate(2-)  (intracellular)
   Genes: MetaCyc_GJNO_69_MONOMER or MetaCyc_GJNO_84_MONOMER or MetaCyc_GJNO_485_MONOMER

583. MNXR37313_i
   beta-D-glucose 1-phosphate(2-) <=> alpha-D-glucose 1-phosphate(2-)  (intracellular)

584. MNXR2316_i, EC 6.3.3.2
   (6R)-5,10-methenyltetrahydrofolate + ADP + phosphate <=> (6S)-5-formyltetrahydrofolate(2-) + ATP  (intracellular)
   Genes: MetaCyc_GJNO_67_MONOMER

585. MNXR62919_i, EC 3.1.3.27
   H2O + phosphatidylglycerophosphate (1-octadecenoyl(9Z), 2-palmitoyl) <=> phosphate + 1-18:1-2-16:0-phosphatidylglycerol  (intracellular)
   Genes: MetaCyc_GJNO_2606_MONOMER

586. MNXR24228_i, EC 3.5.1.28
   GlcNAc-1,6-anhMurNAc-L-Ala-γ-D-Glu-DAP-D-Ala + H2O <=> N-acetyl-β-D-glucosamine(anhydrous)-N-acetylmuramate + L-alanyl-gamma-D-glutamyl-meso-diaminopimelate-D-alanine  (intracellular)
   Genes: MetaCyc_GJNO_2223_MONOMER or MetaCyc_GJNO_676_MONOMER

587. MNXR63890_i, EC 3.2.1.52
   N-acetyl-beta-D-glucosamine + 1,6-anhydro-N-acetyl-beta-muramate <=> N-acetyl-β-D-glucosamine(anhydrous)-N-acetylmuramate + H2O  (intracellular)
   Genes: MetaCyc_GJNO_2365_MONOMER

588. MNXR1047_i, EC 1.11.1.6
   2 H2O + acetaldehyde <=> hydrogen peroxide + ethanol  (intracellular)
   Genes: MetaCyc_GJNO_1922_MONOMER

589. MNXR24139_i, EC 3.2.2.23
   an AP(apurinic or apyrimidinic) site created by glycosylic bond cleavage <=> a damaged DNA (purine or pyrimidine)  (intracellular)
   Genes: MetaCyc_GJNO_2598_MONOMER

590. MNXR5507_i, EC 3.2.2.-
   H2O + cytidine <=> aldehydo-D-ribose + cytosine  (intracellular)

591. MNXR22786_i
   H(+) + ribose-1-arsenate + dihydrolipoate <=> lipoate + aldehydo-D-ribose + arsenite(1-)  (intracellular)
   Genes: MetaCyc_GJNO_1709_MONOMER

592. MNXR6175_i, EC 3.2.2.3
   H2O + uridine <=> uracil + aldehydo-D-ribose  (intracellular)

593. MNXR24255_i
   beta-D-ribose <=> aldehydo-D-ribose  (intracellular)

594. MNXR20082_i, EC 3.2.2.7
   H2O + adenosine <=> adenine + aldehydo-D-ribose  (intracellular)

595. MNXR21667_i, EC 2.4.2.1
   5'-chloro-5'-deoxyadenosine + phosphate <=> 5-chloro-5-deoxyribose 1-phosphate + adenine  (intracellular)
   Genes: MetaCyc_GJNO_1785_MONOMER

596. MNXR21687_i, EC 2.4.2.1
   5'-deoxy-5'-fluoroadenosine + phosphate <=> 5-fluoro-5-deoxy-D-ribose-1-phosphate + adenine  (intracellular)
   Genes: MetaCyc_GJNO_1785_MONOMER

597. MNXR24028_i, EC 1.20.4.1
   H2O + arsenite(1-) + an oxidized glutaredoxin <=> a reduced glutaredoxin + arsenate(2-)  (intracellular)
   Genes: MetaCyc_GJNO_1709_MONOMER

598. MNXR37677_i, EC 2.4.2.1
   purine ribonucleoside + arsenate(2-) <=> ribose-1-arsenate + purine nucleobase  (intracellular)
   Genes: MetaCyc_GJNO_1785_MONOMER

599. RXN-14029
   a purine 2'-deoxyribonucleoside: + phosphate <=> purine nucleobase + 2-deoxy-alpha-D-ribose 1-phosphate(2-)  (intracellular)
   Genes: MetaCyc_GJNO_1785_MONOMER

600. MNXR37237_i, EC 2.4.2.1
   purine ribonucleoside + phosphate <=> alpha-D-ribose 1-phosphate(2-) + purine nucleobase  (intracellular)
   Genes: MetaCyc_GJNO_1785_MONOMER

601. MNXR62102_i, EC 2.5.1.17
   ATP + cob(I)yrinate a,c-diamide <=> adenosylcob(III)yrinate a,c-diamide + triphosphate(4-)  (intracellular)
   Genes: MetaCyc_GJNO_654_MONOMER

602. MNXR24096_i, EC 1.14.13.105
   H(+) + 3-isopropenyl-6-oxoheptanoate <=> 7-hydroxy-4-isopropenyl-7-methyloxepan-2-one  (intracellular)

603. MNXR20792_i
   (S)-4,5-dihydroxypentane-2,3-dione <=> (2S,4S)-2-methyl-2,4-dihydroxydihydrofuran-3-one  (intracellular)

604. MNXR20794_i
   H2O + (2S,4S)-2-methyl-2,4-dihydroxydihydrofuran-3-one <=> (2S,4S)-2-methyl-2,3,3,4-tetrahydroxytetrahydrofuran  (intracellular)

605. MNXR62124_i
   (S)-4,5-dihydroxypentane-2,3-dione <=> (2R,4S)-2-methyl-2,4-dihydroxydihydrofuran-3-one  (intracellular)

606. MNXR62125_i
   H2O + (2R,4S)-2-methyl-2,4-dihydroxydihydrofuran-3-one <=> (2R,4S)-2-methyltetrahydrofuran-2,3,3,4-tetrol  (intracellular)

607. MNXR62606_i, EC 3.1.1.29
   H2O + Asn-tRNA(Asn) <=> 2 H(+) + L-asparagine zwitterion + tRNA(Asn)  (intracellular)
   Genes: MetaCyc_GJNO_1858_MONOMER

608. MNXR22398_i
   2,3-diketogulonate <=> 2-carboxy-L-xylonolactone  (intracellular)

609. MNXR22399_i
   H2O + 2-carboxy-L-xylonolactone <=> H(+) + 2-carboxy-L-threo-pentonate  (intracellular)

610. MNXR22400_i
   cyclic- 3,4-O-oxalyl-L-threonate <=> cyclic-2,3-O-oxalyl-L-threonate  (intracellular)

611. MNXR56429_i, EC 3.1.3.3
   H(+) + serine zwitterion + phosphate <=> H(+) + O-phosphonatooxyserine(2-) + H2O  (intracellular)
   Genes: MetaCyc_GJNO_458_MONOMER

612. MNXR55552_i, EC 2.7.6.5
   H(+) + guanosine 3',5'-bis(diphosphate) + AMP <=> ATP + GDP(2-)  (intracellular)
   Genes: MetaCyc_GJNO_380_MONOMER

613. MNXR63988_i, EC 1.17.4.-
   H2O + dGDP + an oxidized NrdH glutaredoxin-like protein <=> GDP(2-) + a reduced NrdH glutaredoxin-like protein  (intracellular)

614. MNXR62119_i, EC 1.17.4.-
   CDP + an oxidized NrdH glutaredoxin-like protein <=> H2O + dCDP + a reduced NrdH glutaredoxin-like protein  (intracellular)

615. MNXR63986_i, EC 1.17.4.-
   UDP + a reduced NrdH glutaredoxin-like protein <=> H2O + dUDP + an oxidized NrdH glutaredoxin-like protein  (intracellular)

616. MNXR63987_i, EC 1.17.4.-
   H2O + dADP + an oxidized NrdH glutaredoxin-like protein <=> ADP + a reduced NrdH glutaredoxin-like protein  (intracellular)

617. MNXR61838_i, EC 5.99.1.3
   ATP + double-stranded DNA <=> a negatively supercoiled DNA + ADP + phosphate  (intracellular)
   Genes: MetaCyc_GJNO_3_MONOMER or MetaCyc_GJNO_343_MONOMER

618. MNXR20040_i, EC 5.99.1.2
   a negatively supercoiled DNA <=> a relaxed DNA  (intracellular)
   Genes: MetaCyc_GJNO_2003_MONOMER

619. MNXR62415_i, EC 3.2.1.52
   H2O + an N-acetyl-D-galactosalaminyl-[glycoprotein] <=> Polysaccharide + N-acetyl-beta-D-galactosamine  (intracellular)
   Genes: MetaCyc_GJNO_2365_MONOMER

620. MNXR61712_i, EC 3.2.1.52
   an N-acetyl-β-D-hexosaminide + H2O <=> an N-acetyl-β-D-hexosamine + A  (intracellular)
   Genes: MetaCyc_GJNO_2365_MONOMER

621. MNXR20822_i, EC 2.3.1.-
   a (R)-3-hydroxycerotoyl-[acp] <=> a trans-hexacos-2-enoyl-[acp] + H2O  (intracellular)

622. MNXR62226_i, EC 4.1.2.25
   glycolaldehyde + 2-amino-6-(hydroxymethyl)-7,8-dihydropteridin-4-ol <=> 7,8-dihydromonapterin  (intracellular)
   Genes: MetaCyc_GJNO_231_MONOMER

623. MNXR19655_i, EC 3.1.22.4
   DNA combined with exogenous DNA to form a recombinational junction <=> resolution of recombinational junction formation of two intact strands  (intracellular)
   Genes: MetaCyc_GJNO_219_MONOMER or MetaCyc_GJNO_221_MONOMER

624. MNXR20666_i, EC 3.1.3.48
   H2O + a protein-L-tyrosine phosphate <=> a [protein]-L-tyrosine + phosphate  (intracellular)
   Genes: MetaCyc_GJNO_1818_MONOMER or MetaCyc_GJNO_2323_MONOMER

625. RXN-13908
   10-formyltetrahydrofolate-4a-carbinolamine: C20H21N7O8 <=> q-10-formyldihydrofolate: C20H19N7O7 + H2O  (intracellular)
   Genes: MetaCyc_GJNO_87_MONOMER

626. 1,2-Diacyl-sn-glycerol acylhydrolase (MNXR59385_i), EC 3.1.1.-, 3.1.1.3
   H2O + 1,2-diacyl-sn-glycerol <=> H(+) + 2-acylglycerol + fatty acid anion  (intracellular)

627. MNXR63184_i
   2-acylglycerol <=> a monoacylglycerol  (intracellular)

628. MNXR56026_i, EC 6.3.2.-
   H(+) + UDP-N-acetylmuramoyl-L-alanyl-D-gamma-glutamyl-meso-2,6-diaminoheptanedioate(4-) + ADP + phosphate <=> ATP + UDP-N-acetyl-alpha-D-muramate + L-Ala-D-Glu-meso-A2pm  (intracellular)
   Genes: MetaCyc_GJNO_2261_MONOMER

629. MNXR20038_i, EC 5.3.4.1
   a protein with correct disulfide bonds <=> a protein with incorrect disulfide bonds  (intracellular)
   Genes: MetaCyc_GJNO_536_MONOMER or MetaCyc_GJNO_1542_MONOMER

630. BIOMASS_REACTION
   glycine + L-tyrosine zwitterion + L-aspartate(1-) + L-lysinium(1+) + L-threonine zwitterion + L-isoleucine zwitterion + L-leucine zwitterion + L-valine zwitterion + L-argininium(1+) + L-asparagine zwitterion + glutamate(1-) + L-glutamine zwitterion + L-proline + L-histidine zwitterion + L-alanine zwitterion + L-serine + L-cysteine zwitterion + L-methionine zwitterion + L-phenylalanine + L-tryptophan zwitterion + AMP + GMP(3-) + CMP + UMP(2-) + dAMP + dGMP(2-) + dCMP(2-) + dTMP + glycogen + ATP => ADP + phosphate + biomass  (biomass)

631. MNXR63593_i, EC 1.11.1.7
   hydrogen peroxide + 2 Betanidin <=> betanidin quinone + 2 H2O + Betanidin  (intracellular)
   Genes: MetaCyc_GJNO_1258_MONOMER

632. MNXR19827_i, EC 3.4.11.-, 3.4.11.2, 3.4.21.-
   polypeptide <=> 2 polypeptide  (intracellular)
   Genes: MetaCyc_GJNO_646_MONOMER or MetaCyc_GJNO_392_MONOMER or MetaCyc_GJNO_1208_MONOMER or MetaCyc_GJNO_1605_MONOMER or MetaCyc_GJNO_2374_MONOMER

633. MNXR20651_i, EC 2.7.4.1
   ATP + long chain polyphosphate <=> long chain polyphosphate + ADP  (intracellular)
   Genes: MetaCyc_GJNO_333_MONOMER

634. MNXR20341_i, EC 3.6.1.11
   H2O + long chain polyphosphate <=> long chain polyphosphate + phosphate  (intracellular)
   Genes: MetaCyc_GJNO_1776_MONOMER